A KEGG organism pathway
Organism: Methylobacterium sp. NI91 (Prokaryotes > Bacteria > Alphaproteobacteria > Methylobacterium)
The steps and any description are KEGG's general ones. This genome's genes are matched to them by orthology.

## Reaction sequence 1
Step 1: UDP-glucose => UDP-glucuronate. UDP-glucose + H2O + 2 NAD+ <=> UDP-glucuronate + 2 NADH + 2 H+ (R00286, EC 1.1.1.22). Catalysed by UDPglucose 6-dehydrogenase: GU700_08620, GU700_13875.
Step 2: UDP-glucuronate <=> UDP-D-galacturonate (R01385, EC 5.1.3.6). Catalysed by UDP-glucuronate 4-epimerase: GU700_13870.

## Further reactions
L-Gulonate <=> L-Gulono-1,4-lactone. L-Gulono-1,4-lactone + H2O <=> L-Gulonate (R02933, EC 3.1.1.17). Catalysed by gluconolactonase: GU700_02575.
GDP-mannose <=> GDP-L-galactose (R00889, EC 5.1.3.18). Catalysed by GDP-D-mannose 3', 5'-epimerase: GU700_20370.
GDP-mannose <=> GDP-L-gulose (R07672, EC 5.1.3.18). Catalysed by GDP-D-mannose 3', 5'-epimerase: GU700_20370.
GDP-L-gulose <=> GDP-L-galactose (R07673, EC 5.1.3.-). Catalysed by GDP-D-mannose 3', 5'-epimerase: GU700_20370.

## Compounds on the reference map, across all species
Pyruvate; 2-Oxoglutarate; UDP-glucose; Ascorbate; GDP-mannose; myo-Inositol; UDP-glucuronate; D-Glucuronate; D-Arabinose; D-Xylulose 5-phosphate; L-Arabinose; D-Galacturonate; 2,5-Dioxopentanoate; L-Arabinonate; D-Tagaturonate; UDP-D-galacturonate; 3-Dehydro-L-gulonate; D-Arabinono-1,4-lactone; 5-Dehydro-4-deoxy-D-glucarate; 2-Dehydro-3-deoxy-L-arabinonate; L-Gulonate; D-Glucarate; D-Arabinonate; D-Galactarate; L-Gulono-1,4-lactone; Monodehydroascorbate; L-Ribulose 5-phosphate; L-Arabinono-1,4-lactone; L-Galactono-1,4-lactone; 2-Hydroxy-3-oxopropanoate; Threonate; L-Galactose; GDP-L-galactose; D-Glucuronolactone; beta-D-Glucuronoside; 3-Dehydro-L-threonate; L-xylo-Hexulonolactone; L-Xylulose 5-phosphate; 2-Dehydro-3-deoxy-D-xylonate; 2-Dehydro-3-deoxy-D-glucarate; 1-Phospho-alpha-D-galacturonate; (4R,5S)-4,5,6-Trihydroxy-2,3-dioxohexanoate; D-Glucuronate 1-phosphate; L-Xylonate; L-Lyxonate; Dehydroascorbate; Dehydro-D-arabinono-1,4-lactone; 3-Dehydro-L-gulonate 6-phosphate; L-Gulose; L-Gulose 1-phosphate; GDP-L-gulose; beta-L-Galactose 1-phosphate; L-Galactonate; L-Ascorbate 6-phosphate; D-Galactaro-1,5-lactone; D-Galactaro-1,4-lactone; L-Galactono-1,5-lactone

This pathway is Ascorbate and aldarate metabolism - Methylobacterium sp. NI91.
KEGG pathway meni00053
Class: Metabolism > Carbohydrate metabolism

## Modules complete in this genome
UDP-GlcA/GalA biosynthesis, UDP-Glc => UDP-GlcA => UDP-GalA (M00999)

## Related pathways
Citrate cycle (TCA cycle); Pentose and glucuronate interconversions; Fructose and mannose metabolism; Amino sugar and nucleotide sugar metabolism; Glyoxylate and dicarboxylate metabolism
